One subsystem of Path2Models BMID000000140698, a genome-scale metabolic model of Blochmannia pennsylvanicus (strain BPEN): 1 reaction and 1 gene.
The model assigns no subsystems; reactions are grouped by the KEGG pathway of their KEGG reaction, so a group may be only a fragment of its pathway. Arrows are two-way because the pipeline did not curate directions.

1. L-glutamate:NAD+ oxidoreductase (deaminating), EC 1.4.1.2, 1.4.1.3, 1.4.1.4
   H2O + NAD(+) + L-glutamate ⇌ H(+) + NADH(2-) + NH4(+) + 2-oxoglutarate  (intracellular)
   Genes: BPEN_434
   KEGG R00243

Subsystem: Taurine and hypotaurine metabolism